Reactions with no subsystem in an organism or community that the file does not name
Subsystem of NP_bin_48_pep (JianfengLiu1/Biohydrogen_GEMs_iMeta), a genome-scale metabolic model of an organism or community that the file does not name. It holds 11 reactions and 3 genes.

1. 1 4 dihydroxy 2 naphthoate octaprenyltransferase
   1,4-Dihydroxy-2-naphthoate + NAD+ + All-trans-Octaprenyl diphosphate -> 2-Demethylmenaquinone 8 + CO2 + NADH + Diphosphate  (cytosol)

2. FGFT
   N2-Formyl-N1-(5-phospho-D-ribosyl)glycinamide + 2 H+ + 5,6,7,8-Tetrahydrofolate -> N1-(5-Phospho-D-ribosyl)glycinamide + H2O + 5,10-Methenyltetrahydrofolate  (cytosol)

3. Flavodoxin reductase (NADPH), EC 1.19.1.1
   Flavodoxin (oxidized) - obsolete + H+ + NADPH -> Flavodoxin (reduced) - obsolete + NADP+  (cytosol)

4. NADH oxidase, EC 1.6.3.1, 1.6.3.3
   H+ + NADH + O2 -> Hydrogen peroxide + NAD+  (cytosol)
   Genes: NP_bin_48_GM001198 or (NP_bin_48_GM001276 and NP_bin_48_GM001277)

5. L-threonine deaminase
   L-Threonine -> 2-Oxobutanoate + H+ + Ammonia  (cytosol)

6. 6-pyruvoyl tetrahydro pterin synthase(2ahhmp forming)
   2-Amino-4-hydroxy-6-(erythro-1,2,3-trihydroxypropyl)dihydropteridine triphosphate + H2O -> Glycolaldehyde + 2 Amino 4 hydroxy 6 hydroxymethyl 7 8 dihydropteridine + Inorganic triphosphate  (cytosol)

7. PRBT
   H+ + Ammonia + 5-Phospho-alpha-D-ribose 1-diphosphate -> Diphosphate + 5-Phospho-beta-D-ribosylamine  (cytosol)

8. Ornithine cyclodeaminase
   L Ornithine -> H+ + Ammonia + L-Proline  (cytosol)

9. Biomass reaction
   0.000223 10-Formyltetrahydrofolate + 0.513689 L-Alanine + 0.000223 S-Adenosyl-L-methionine + 0.295792 L-Arginine + 0.241055 L-Asparagine + 0.241055 L-Aspartate + 54.1248 ATP + 0.005205 Calcium + 0.005205 Chloride + 0.000576 CoA + 0.0001 Co2+ + 0.133508 CTP + 0.000709 Copper + 0.09158 L-Cysteine + 0.026166 DATP + 0.027017 DCTP + 0.027017 DGTP + 0.026166 DTTP + 0.000223 FAD + 0.006715 Fe2+ + 0.007808 Iron (Fe3+) + 0.26316 L-Glutamine + 0.26316 L-Glutamate + 0.612638 Glycine + 0.215096 GTP + 48.6015 H2O + 0.094738 L-Histidine + 0.290529 L-Isoleucine + 0.195193 Potassium + 0.450531 L-Leucine + 0.343161 L-Lysine + 0.153686 L-Methionine + 0.008675 Magnesium + 0.000223 5,10-Methylenetetrahydrofolate + 0.000691 Manganese + 0.0001 Menaquinol 8 + 0.001831 NAD+ + 0.000447 NADP+ + 0.185265 L-Phenylalanine + 0.221055 L-Proline + 0.000223 Pyridoxal 5'-phosphate + 0.000223 Riboflavin C17H20N4O6 + 0.215792 L-Serine + 0.004338 Sulfate + 0.000223 5,6,7,8-Tetrahydrofolate + 0.000223 Thiamine diphosphate + 0.253687 L-Threonine + 0.056843 L-Tryptophan + 0.137896 L-Tyrosine + 0.1 Undecaprenyl-diphospho-N-acetylmuramoyl-(N-acetylglucosamine)-L-ala-D-glu-meso-2,6-diaminopimeloyl-D-ala-D-ala + 0.144104 UTP + 0.423162 L-Valine + 0.000341 Zinc -> 53.95 ADP + 53.95 H+ + 53.9457 Phosphate + 0.773903 Diphosphate  (cytosol)

10. NADH
   NADH <-> NAD+  (cytosol)

11. NADPH
   NADPH <-> NADP+  (cytosol)